1321940.5 (emmamglass/PATHGENN): Phenylalanine metabolism
Organism: Helicobacter pylori UM066
6 reactions and 7 genes.
The model file names no subsystems; reactions are grouped by the subsystem or pathway that their identifiers have in BiGG, VMH, KEGG or MetaCyc, so a group may be only a fragment of its pathway.
The model names genes by KEGG entries, such as hpyu:K751_04020. These are probably homologs, not this organism's own genes.

1. Phenylalanine Transaminase, EC 2.6.1.1, 2.6.1.5, 2.6.1.57
   L-Glutamate + Phenylpyruvate <-> 2-Oxoglutarate + L-Phenylalanine  (cytosol)
   Genes: hpyu:K751_04020 or mdv:C5Q96_00430

2. 2-hydroxy-6-ketononotrienedioate hydrolase, EC 3.7.1.-, 3.7.1.14
   2-Hydroxy-6-ketononatrienedioate + H2O -> Oxopent-4-enoate + H+ + Fumarate  (cytosol)
   Genes: crx:CRECT_1183

3. 2-oxopent-4-enoate hydratase, EC 4.2.1.80
   Oxopent-4-enoate + H2O <-> 4-Hydroxy-2-oxovalerate  (cytosol)
   Genes: ebw:BWG_0239

4. 2-Hydroxy-6-Oxonona-2,4-Diene-1,9-Dioate Succinylhydrolase, EC 3.7.1.-, 3.7.1.14
   2-Hydroxy-6-oxonona-2,4-diene-1,9-dioate + H2O -> Succinate + H+ + Oxopent-4-enoate  (cytosol)
   Genes: crx:CRECT_1183

5. 2-phenylacetamide amidohydrolase, EC 3.5.1.4
   2-Phenylacetamide + H2O + H+ <-> NH3 + PACT  (cytosol)
   Genes: vei:Veis_0353 or hpyu:K751_05970

6. Phenylacetate-Coa Ligase, EC 6.2.1.30
   PACT + ATP + CoA -> Phenylacetyl-CoA + PPi + AMP + 2 H+  (cytosol)
   Genes: dwd:DSCW_47150